A KEGG organism pathway
Organism: Helicobacter pylori SouthAfrica7 (Prokaryotes > Bacteria > Campylobacterota > Helicobacter) (part 4 of 4)
Genes are placed on KEGG's reference pathway by orthology. The organism may not use every step.

## Further reactions
* Xanthosine 5'-phosphate <=> Xanthosine. Xanthosine 5'-phosphate + H2O <=> Xanthosine + Orthophosphate (R02719, EC 3.1.3.5). Catalysed by 5'/3'-nucleotidase: surE.
* Xanthosine <=> Xanthine. Xanthosine + Orthophosphate <=> Xanthine + alpha-D-Ribose 1-phosphate (R02297, EC 2.4.2.1). Catalysed by purine-nucleoside phosphorylase: HPSA_05775.
* Deoxyguanosine <=> dGMP. dGMP + H2O <=> Deoxyguanosine + Orthophosphate (R01968, EC 3.1.3.5). Catalysed by 5'/3'-nucleotidase: surE.
* Deoxyguanosine <=> Guanine. Deoxyguanosine + Orthophosphate <=> Guanine + 2-Deoxy-D-ribose 1-phosphate (R01969, EC 2.4.2.1). Catalysed by purine-nucleoside phosphorylase: HPSA_05775.
* Tetrahydrofolate <=> 10-Formyltetrahydrofolate. 10-Formyltetrahydrofolate + H2O <=> Formate + Tetrahydrofolate (R00944, EC 3.5.1.10). Catalysed by formyltetrahydrofolate deformylase: HPSA_06765.
* Tetrahydrofolate <=> 10-Formyltetrahydrofolate. L-Methionyl-tRNA + 10-Formyltetrahydrofolate <=> Tetrahydrofolate + N-Formylmethionyl-tRNA (R03940, EC 2.1.2.9). Catalysed by methionyl-tRNA formyltransferase: fmt (HPSA_05560).
* Adenylyl sulfate <=> P1,P4-Bis(5'-adenosyl)tetraphosphate. Adenylyl sulfate + ATP <=> Sulfate + P1,P4-Bis(5'-adenosyl)tetraphosphate (R01618, EC 2.7.7.53). Catalysed by ATP adenylyltransferase: HPSA_03545.
* Adenosine <=> Adenine. Adenosine + Orthophosphate <=> Adenine + alpha-D-Ribose 1-phosphate (R01561, EC 2.4.2.1). Catalysed by purine-nucleoside phosphorylase: HPSA_05775.
* AMP <=> Adenine. AMP + Diphosphate <=> Adenine + 5-Phospho-alpha-D-ribose 1-diphosphate (R00190, EC 2.4.2.7). Catalysed by adenine phosphoribosyltransferase: HPSA_02645.
* P1,P4-Bis(5'-adenosyl)tetraphosphate <=> ADP. ADP + ATP <=> Orthophosphate + P1,P4-Bis(5'-adenosyl)tetraphosphate (R00126, EC 2.7.7.53). Catalysed by ATP adenylyltransferase: HPSA_03545.
* 3',5'-Cyclic AMP <=> AMP. 3',5'-Cyclic AMP + H2O <=> AMP (R00191, EC 3.1.4.17). Catalysed by 3',5'-cyclic-nucleotide phosphodiesterase: HPSA_02040.
* dADP <=> dAMP. ATP + dAMP <=> ADP + dADP (R01547, EC 2.7.4.3). Catalysed by adenylate kinase: adk.
* dAMP <=> Deoxyadenosine. dAMP + H2O <=> Deoxyadenosine + Orthophosphate (R02088, EC 3.1.3.5). Catalysed by 5'/3'-nucleotidase: surE.
* Deoxyadenosine <=> Adenine. Deoxyadenosine + Orthophosphate <=> Adenine + 2-Deoxy-D-ribose 1-phosphate (R02557, EC 2.4.2.1). Catalysed by purine-nucleoside phosphorylase: HPSA_05775.
* 1-(5'-Phosphoribosyl)-5-amino-4-imidazolecarboxamide <=> 5-Amino-4-imidazolecarboxyamide. 1-(5'-Phosphoribosyl)-5-amino-4-imidazolecarboxamide + Diphosphate <=> 5-Amino-4-imidazolecarboxyamide + 5-Phospho-alpha-D-ribose 1-diphosphate (R04378, EC 2.4.2.7). Catalysed by adenine phosphoribosyltransferase: HPSA_02645.
* Hypoxanthine <=> Deoxyinosine. Deoxyinosine + Orthophosphate <=> Hypoxanthine + 2-Deoxy-D-ribose 1-phosphate (R02748, EC 2.4.2.1). Catalysed by purine-nucleoside phosphorylase: HPSA_05775.
* IMP <=> GMP. IMP + Ammonia + NADP+ <=> GMP + NADPH + H+ (R01134, EC 1.7.1.7). Catalysed by GMP reductase: HPSA_04145.
* Dimethylallyl diphosphate <=> tRNA containing 6-isopentenyladenosine. Dimethylallyl diphosphate + tRNA adenine <=> Diphosphate + tRNA containing 6-isopentenyladenosine (R01122, EC 2.5.1.75). Catalysed by tRNA dimethylallyltransferase: miaA (HPSA_06645).
* 2-Oxobutanoate <=> Propanoyl-CoA. 2 Oxidized ferredoxin + 2-Oxobutanoate + CoA <=> 2 Reduced ferredoxin + Propanoyl-CoA + CO2 + 2 H+ (R01199, EC 1.2.7.1). Catalysed by pyruvate ferredoxin oxidoreductase alpha subunit: porA; pyruvate ferredoxin oxidoreductase beta subunit: HPSA_05405; pyruvate ferredoxin oxidoreductase delta subunit: porD.
* D-Fructose 1-phosphate <=> Glycerone phosphate. D-Fructose 1-phosphate <=> Glycerone phosphate + D-Glyceraldehyde (R02568, EC 4.1.2.13). Catalysed by fructose-bisphosphate aldolase, class II: HPSA_00895.
* beta-D-Glucose <=> beta-D-Glucose 6-phosphate. ATP + beta-D-Glucose <=> ADP + beta-D-Glucose 6-phosphate (R01600, EC 2.7.1.2). Catalysed by glucokinase: glk.
* CTP <=> CMP. CTP + H2O <=> CMP + Diphosphate (R00515, EC 3.6.1.-). Catalysed by nucleoside triphosphate pyrophosphatase: HPSA_06095.
* CMP <=> Cytidine. CMP + H2O <=> Cytidine + Orthophosphate (R00511, EC 3.1.3.5). Catalysed by 5'/3'-nucleotidase: surE.
* dCTP <=> dUTP. dCTP + H2O <=> dUTP + Ammonia (R02325, EC 3.5.4.13). Catalysed by dCTP deaminase: dcd (HPSA_05245).
* dUDP <=> dUMP. ATP + dUMP <=> ADP + dUDP (R02098, EC 2.7.4.9). Catalysed by dTMP kinase: tmk.
* L-Serine <=> Dehydroalanine. L-Serine <=> Dehydroalanine + H2O (R00590, EC 4.3.1.17). Catalysed by L-serine dehydratase: HPSA_00665.
* L-Serine <=> 5,10-Methylenetetrahydromethanopterin. L-Serine + 5,6,7,8-Tetrahydromethanopterin <=> 5,10-Methylenetetrahydromethanopterin + Glycine + H2O (R09099, EC 2.1.2.1). Catalysed by glycine hydroxymethyltransferase: HPSA_00930.
* Uroporphyrinogen I <=> Coproporphyrinogen I. Uroporphyrinogen I <=> Coproporphyrinogen I + 4 CO2 (R04972, EC 4.1.1.37). Catalysed by uroporphyrinogen decarboxylase: hemE.
* Hydroxyproline <=> L-1-Pyrroline-3-hydroxy-5-carboxylate. Hydroxyproline + NAD+ <=> L-1-Pyrroline-3-hydroxy-5-carboxylate + NADH + H+ (R03291, EC 1.5.1.2). Catalysed by pyrroline-5-carboxylate reductase: HPSA_05645.
* Hydroxyproline <=> L-1-Pyrroline-3-hydroxy-5-carboxylate. Hydroxyproline + NADP+ <=> L-1-Pyrroline-3-hydroxy-5-carboxylate + NADPH + H+ (R03293, EC 1.5.1.2). Catalysed by pyrroline-5-carboxylate reductase: HPSA_05645.
* alpha-D-Ribose 1-phosphate <=> D-Ribose 5-phosphate (R01057, EC 5.4.2.2, 5.4.2.7). Catalysed by phosphopentomutase: HPSA_05780; phosphomannomutase / phosphoglucomutase: HPSA_06270.
* UMP <=> UTP. UTP + H2O <=> UMP + Diphosphate (R00662, EC 3.6.1.-). Catalysed by nucleoside triphosphate pyrophosphatase: HPSA_06095.
* UMP <=> Uridine. UMP + H2O <=> Uridine + Orthophosphate (R00963, EC 3.1.3.5). Catalysed by 5'/3'-nucleotidase: surE.
* Thiamin diphosphate <=> Thiamin triphosphate. Thiamin diphosphate + ADP <=> Thiamin triphosphate + AMP (R11319, EC 2.7.4.3). Catalysed by adenylate kinase: adk.
* 2-Polyprenyl-6-methoxy-1,4-benzoquinone <=> 2-Polyprenyl-3-methyl-6-methoxy-1,4-benzoquinone. 2-Polyprenyl-6-methoxy-1,4-benzoquinone + S-Adenosyl-L-methionine <=> 2-Polyprenyl-3-methyl-6-methoxy-1,4-benzoquinone + S-Adenosyl-L-homocysteine (R08774). Catalysed by demethylmenaquinone methyltransferase / 2-methoxy-6-polyprenyl-1,4-benzoquinol methylase: ubiE.
* meso-2,6-Diaminoheptanedioate <=> UDP-N-acetylmuramoyl-L-alanyl-gamma-D-glutamyl-meso-2,6-diaminopimelate. ATP + UDP-N-acetylmuramoyl-L-alanyl-D-glutamate + meso-2,6-Diaminoheptanedioate <=> ADP + Orthophosphate + UDP-N-acetylmuramoyl-L-alanyl-gamma-D-glutamyl-meso-2,6-diaminopimelate (R02788, EC 6.3.2.13). Catalysed by UDP-N-acetylmuramoyl-L-alanyl-D-glutamate--2,6-diaminopimelate ligase: murE (HPSA_07110).
* UDP-N-acetylmuramoyl-L-alanyl-gamma-D-glutamyl-meso-2,6-diaminopimelate <=> UDP-N-acetylmuramoyl-L-alanyl-D-glutamyl-6-carboxy-L-lysyl-D-alanyl-D-alanine. ATP + UDP-N-acetylmuramoyl-L-alanyl-gamma-D-glutamyl-meso-2,6-diaminopimelate + D-Alanyl-D-alanine <=> ADP + Orthophosphate + UDP-N-acetylmuramoyl-L-alanyl-D-glutamyl-6-carboxy-L-lysyl-D-alanyl-D-alanine (R04617, EC 6.3.2.10). Catalysed by UDP-N-acetylmuramoyl-tripeptide--D-alanyl-D-alanine ligase: HPSA_03540.
* UDP-N-acetylmuramoyl-L-alanyl-D-glutamyl-6-carboxy-L-lysyl-D-alanyl-D-alanine <=> Undecaprenyl-diphospho-N-acetylmuramoyl-L-alanyl-D-glutamyl-meso-2,6-diaminopimeloyl-D-alanyl-D-alanine. UDP-N-acetylmuramoyl-L-alanyl-D-glutamyl-6-carboxy-L-lysyl-D-alanyl-D-alanine + di-trans,poly-cis-Undecaprenyl phosphate <=> UMP + Undecaprenyl-diphospho-N-acetylmuramoyl-L-alanyl-D-glutamyl-meso-2,6-diaminopimeloyl-D-alanyl-D-alanine (R05630, EC 2.7.8.13). Catalysed by phospho-N-acetylmuramoyl-pentapeptide-transferase: mraY (HPSA_02380).
* Undecaprenyl-diphospho-N-acetylmuramoyl-L-alanyl-D-glutamyl-meso-2,6-diaminopimeloyl-D-alanyl-D-alanine <=> Undecaprenyl-diphospho-N-acetylmuramoyl-(N-acetylglucosamine)-L-alanyl-D-glutamyl-meso-2,6-diaminopimeloyl-D-alanyl-D-alanine. Undecaprenyl-diphospho-N-acetylmuramoyl-L-alanyl-D-glutamyl-meso-2,6-diaminopimeloyl-D-alanyl-D-alanine + UDP-N-acetyl-alpha-D-glucosamine <=> Undecaprenyl-diphospho-N-acetylmuramoyl-(N-acetylglucosamine)-L-alanyl-D-glutamyl-meso-2,6-diaminopimeloyl-D-alanyl-D-alanine + UDP (R05032, EC 2.4.1.227). Catalysed by UDP-N-acetylglucosamine--N-acetylmuramyl-(pentapeptide) pyrophosphoryl-undecaprenol N-acetylglucosamine transferase: murG (HPSA_05630).
* (Indol-3-yl)acetamide <=> Indole-3-acetate. (Indol-3-yl)acetamide + H2O <=> Indole-3-acetate + Ammonia (R03096, EC 3.5.1.4). Catalysed by amidase: amiE.
* 3-Hydroxyanthranilate <=> Cinnavalininate. 2 3-Hydroxyanthranilate + 4 Oxygen <=> Cinnavalininate + 2 Superoxide + 2 Hydrogen peroxide + 2 H+ (R02670, EC 1.11.1.6). Catalysed by catalase: HPSA_02340, HPSA_04245.
* Nicotinate D-ribonucleotide <=> Nicotinate D-ribonucleoside. Nicotinate D-ribonucleotide + H2O <=> Nicotinate D-ribonucleoside + Orthophosphate (R03346, EC 3.1.3.5). Catalysed by 5'/3'-nucleotidase: surE.
* Nicotinate D-ribonucleoside <=> Nicotinate. Nicotinate D-ribonucleoside + Orthophosphate <=> Nicotinate + alpha-D-Ribose 1-phosphate + H+ (R02295, EC 2.4.2.1). Catalysed by purine-nucleoside phosphorylase: HPSA_05775.
* NAD+ <=> NADP+. ATP + NAD+ <=> ADP + NADP+ (R00104, EC 2.7.1.23). Catalysed by NAD+ kinase: HPSA_07395.
* NAD+ <=> Nicotinamide. NAD+ + Histone N6-acetyl-L-lysine + H2O <=> Nicotinamide + Histone-L-lysine + O-Acetyl-ADP-ribose + H+ (R10633, EC 2.3.1.286). Catalysed by NAD-dependent protein deacetylase/lipoamidase: HPSA_06190.
* NAD+ <=> Nicotinamide. NAD+ + Protein N6-acetyl-L-lysine + H2O <=> Nicotinamide + Protein lysine + O-Acetyl-ADP-ribose + H+ (R10634, EC 2.3.1.286). Catalysed by NAD-dependent protein deacetylase/lipoamidase: HPSA_06190.
* dGDP <=> dGMP. ATP + dGMP <=> ADP + dGDP (R02090, EC 2.7.4.8). Catalysed by guanylate kinase: gmk.
* L-Alanine <=> Pyruvate. L-Alanine + NAD+ + H2O <=> Pyruvate + Ammonia + NADH + H+ (R00396, EC 1.4.1.1). Catalysed by alanine dehydrogenase: HPSA_07375.
* L-Alanine <=> D-Alanine (R00401, EC 5.1.1.1). Catalysed by alanine racemase: HPSA_04550.
* 4-Guanidinobutanamide <=> 4-Guanidinobutanoate. 4-Guanidinobutanamide + H2O <=> 4-Guanidinobutanoate + Ammonia (R03180, EC 3.5.1.4). Catalysed by amidase: amiE.
* Indole <=> L-Tryptophan. L-Serine + Indole <=> L-Tryptophan + H2O (R00674, EC 4.2.1.20). Catalysed by tryptophan synthase alpha chain: trpA; tryptophan synthase beta chain: HPSA_06285.
* O-Phospho-L-serine <=> L-Cysteine. O-Phospho-L-serine + Hydrogen sulfide <=> L-Cysteine + Orthophosphate (R07274, EC 2.5.1.47). Catalysed by cysteine synthase: HPSA_00550.
* Thiamine <=> 5-(2-Hydroxyethyl)-4-methylthiazole + 4-Amino-5-hydroxymethyl-2-methylpyrimidine. Thiamine + H2O <=> 4-Amino-5-hydroxymethyl-2-methylpyrimidine + 5-(2-Hydroxyethyl)-4-methylthiazole + H+ (R02133, EC 3.5.99.2). Catalysed by thiaminase (transcriptional activator TenA): HPSA_06325.
* 4-Amino-5-aminomethyl-2-methylpyrimidine <=> 4-Amino-5-hydroxymethyl-2-methylpyrimidine. 4-Amino-5-aminomethyl-2-methylpyrimidine + H2O <=> 4-Amino-5-hydroxymethyl-2-methylpyrimidine + Ammonia (R09993, EC 3.5.99.2). Catalysed by thiaminase (transcriptional activator TenA): HPSA_06325.
* dTTP <=> dTMP. dTTP + H2O <=> dTMP + Diphosphate (R11323, EC 3.6.1.-). Catalysed by nucleoside triphosphate pyrophosphatase: HPSA_06095.
* Thymidine <=> dTMP. dTMP + H2O <=> Thymidine + Orthophosphate (R01569, EC 3.1.3.5). Catalysed by 5'/3'-nucleotidase: surE.
* 7,8-Diaminononanoate <=> 8-Amino-7-(carboxyamino)nonanoate. 7,8-Diaminononanoate + CO2 <=> 8-Amino-7-(carboxyamino)nonanoate (R12933, EC 6.3.3.3). Catalysed by dethiobiotin synthetase: HPSA_00135.
* Biotin <=> Biotinyl-5'-AMP. ATP + Biotin <=> Diphosphate + Biotinyl-5'-AMP (R01074, EC 6.3.4.15). Catalysed by BirA family transcriptional regulator, biotin operon repressor / biotin---[acetyl-CoA-carboxylase] ligase: HPSA_05555.
* Biotinyl-5'-AMP <=> Holo-[carboxylase]. Biotinyl-5'-AMP + Apo-[carboxylase] <=> AMP + Holo-[carboxylase] (R05145, EC 6.3.4.15). Catalysed by BirA family transcriptional regulator, biotin operon repressor / biotin---[acetyl-CoA-carboxylase] ligase: HPSA_05555.
* Urea <=> HCO3-. Urea + 2 H2O <=> HCO3- + 2 Ammonia (R13420, EC 3.5.1.5). Catalysed by urease subunit alpha: ureB (HPSA_00370); urease subunit gamma/beta: HPSA_00375.
* HCO3- <=> CO2. HCO3- + H+ <=> CO2 + H2O (R10092, EC 4.2.1.1). Catalysed by carbonic anhydrase: HPSA_00020; carbonic anhydrase: Alpha-carbonic anhydrase (HPSA_05825).
* Reduced FMN <=> Prenylated FMNH2. Dimethylallyl phosphate + Reduced FMN <=> Prenylated FMNH2 + Orthophosphate (R11225, EC 2.5.1.129). Catalysed by flavin prenyltransferase: HPSA_07015.
* Trimethylamine <=> Trimethylamine N-oxide. Trimethylamine + 2 Ferricytochrome c + H2O <=> Trimethylamine N-oxide + 2 Ferrocytochrome c + 2 H+ (R02560, EC 1.7.2.3). Catalysed by trimethylamine-N-oxide reductase (cytochrome c): HPSA_05060.
* Molybdoenzyme molybdenum cofactor <=> Guanylyl molybdenum cofactor. Molybdoenzyme molybdenum cofactor + GTP <=> Guanylyl molybdenum cofactor + Diphosphate (R11581, EC 2.7.7.77). Catalysed by molybdenum cofactor guanylyltransferase: HPSA_03695.
* Propanoate <=> Propanoyl phosphate. ATP + Propanoate <=> ADP + Propanoyl phosphate (R01353, EC 2.7.2.1). Catalysed by acetate kinase: HPSA_04385.
* Agmatine <=> N-Carbamoylputrescine. Agmatine + H2O <=> N-Carbamoylputrescine + Ammonia (R01416, EC 3.5.3.12). Catalysed by agmatine deiminase: HPSA_00240.
* N-Carbamoylputrescine <=> Putrescine. N-Carbamoylputrescine + H2O <=> Putrescine + CO2 + Ammonia (R01152, EC 3.5.1.53). Catalysed by N-carbamoylputrescine amidase: HPSA_03640.
* Agmatine <=> N1-[(S)-3-amino-3-carboxypropyl]agmatine. N1-[(S)-3-amino-3-carboxypropyl]agmatine + NADP+ + H2O <=> Agmatine + L-Aspartate 4-semialdehyde + NADPH + H+ (R13291, EC 1.5.1.55). Catalysed by carboxyaminopropylagmatine dehydrogenase: HPSA_07180.
* N1-[(S)-3-amino-3-carboxypropyl]agmatine <=> N1-(3-Aminopropyl)agmatine. N1-[(S)-3-amino-3-carboxypropyl]agmatine <=> N1-(3-Aminopropyl)agmatine + CO2 (R13284, EC 4.1.1.127). Catalysed by carboxyaminopropylagmatine decarboxylase: HPSA_00095.
* L-Glutamate 5-semialdehyde <=> L-Glutamate. L-Glutamate 5-semialdehyde + NAD+ + H2O <=> L-Glutamate + NADH + H+ (R00245, EC 1.2.1.88). Catalysed by RHH-type transcriptional regulator, proline utilization regulon repressor / proline dehydrogenase / delta 1-pyrroline-5-carboxylate dehydrogenase: HPSA_00265.
* sn-Glycerol 3-phosphate <=> Glycerone phosphate. sn-Glycerol 3-phosphate + NAD+ <=> Glycerone phosphate + NADH + H+ (R00842, EC 1.1.1.94). Catalysed by glycerol-3-phosphate dehydrogenase (NAD(P)+): gpsA (HPSA_04825).
* sn-Glycerol 3-phosphate <=> Glycerone phosphate. sn-Glycerol 3-phosphate + NADP+ <=> Glycerone phosphate + NADPH + H+ (R00844, EC 1.1.1.94). Catalysed by glycerol-3-phosphate dehydrogenase (NAD(P)+): gpsA.
* sn-Glycerol 3-phosphate <=> 1-Acyl-sn-glycerol 3-phosphate. Acyl phosphate + sn-Glycerol 3-phosphate <=> 1-Acyl-sn-glycerol 3-phosphate + Orthophosphate (R12241, EC 2.3.1.275). Catalysed by acyl phosphate:glycerol-3-phosphate acyltransferase: HPSA_07190.
* 1-Organyl-2-lyso-sn-glycero-3-phosphocholine <=> 1-Radyl-2-acyl-sn-glycero-3-phosphocholine. 1-Radyl-2-acyl-sn-glycero-3-phosphocholine + H2O <=> 1-Organyl-2-lyso-sn-glycero-3-phosphocholine + Carboxylate (R07387, EC 3.1.1.4). Catalysed by phospholipase A1/A2: HPSA_02410.
* 1,2-Diacyl-sn-glycerol <=> Phosphatidate. ATP + 1,2-Diacyl-sn-glycerol <=> ADP + Phosphatidate (R02240, EC 2.7.1.107). Catalysed by diacylglycerol kinase (ATP): HPSA_03320.
* CDP-diacylglycerol <=> Phosphatidylglycerophosphate. CDP-diacylglycerol + sn-Glycerol 3-phosphate <=> CMP + Phosphatidylglycerophosphate (R01801, EC 2.7.8.5). Catalysed by CDP-diacylglycerol---glycerol-3-phosphate 3-phosphatidyltransferase: HPSA_02170.
* Phosphatidylglycerophosphate <=> Phosphatidylglycerol. Phosphatidylglycerophosphate + H2O <=> Phosphatidylglycerol + Orthophosphate (R02029, EC 3.1.3.27). Catalysed by phosphatidylglycerophosphatase A: HPSA_03525.
* D-Glucose 6-phosphate <=> D-Glucose. ATP + D-Glucose <=> ADP + D-Glucose 6-phosphate (R00299, EC 2.7.1.2). Catalysed by glucokinase: glk.
* D-Glucose 6-phosphate <=> D-Fructose 6-phosphate (R00771, EC 5.3.1.9). Catalysed by glucose-6-phosphate isomerase: pgi.
* Glutathione <=> Cys-Gly. Glutathione + H2O <=> Cys-Gly + L-Glutamate (R00494, EC 3.4.19.13). Catalysed by gamma-glutamyltranspeptidase / glutathione hydrolase: HPSA_05440.
* Cys-Gly <=> Glycine + L-Cysteine. Cys-Gly + H2O <=> L-Cysteine + Glycine (R00899, EC 3.4.11.1). Catalysed by leucyl aminopeptidase: HPSA_02635.
* Glutathione <=> (5-L-Glutamyl)-L-amino acid. Glutathione + L-Amino acid <=> Cys-Gly + (5-L-Glutamyl)-L-amino acid (R01262, EC 2.3.2.2). Catalysed by gamma-glutamyltranspeptidase / glutathione hydrolase: HPSA_05440.
* R-S-Glutathione <=> R-S-Cysteinylglycine. R-S-Glutathione + H2O <=> R-S-Cysteinylglycine + L-Glutamate (R03916, EC 2.3.2.2). Catalysed by gamma-glutamyltranspeptidase / glutathione hydrolase: HPSA_05440.
* R-S-Cysteinylglycine <=> S-Substituted L-cysteine. R-S-Cysteinylglycine + H2O <=> S-Substituted L-cysteine + Glycine (R04951, EC 3.4.11.1). Catalysed by leucyl aminopeptidase: HPSA_02635.
* L-Fuculose 1-phosphate <=> Glycerone phosphate. L-Fuculose 1-phosphate <=> Glycerone phosphate + (S)-Lactaldehyde (R02262, EC 4.1.2.17). Catalysed by L-fuculose-phosphate aldolase: HPSA_00575.
* Nitroalkane <=> Nitrite. Ethylnitronate + Oxygen + Reduced FMN <=> Acetaldehyde + Nitrite + FMN + H2O (R00025, EC 1.13.12.16). Catalysed by nitronate monooxygenase: HPSA_03715.
* 4-Hydroxy-2-oxoglutarate <=> Glyoxylate. 4-Hydroxy-2-oxoglutarate <=> Pyruvate + Glyoxylate (R00470, EC 4.1.3.42). Catalysed by 2-dehydro-3-deoxyphosphogluconate aldolase / (4S)-4-hydroxy-2-oxoglutarate aldolase: HPSA_05340.
* L-Asparagine <=> L-Aspartate. L-Asparagine + H2O <=> L-Aspartate + Ammonia (R00485, EC 3.5.1.1). Catalysed by L-asparaginase: HPSA_03455.
* Formamide <=> Ammonia. Formamide + H2O <=> Formate + Ammonia (R00524, EC 3.5.1.49). Catalysed by formamidase: amiF (HPSA_06080).
* ITP <=> IDP. ATP + IDP <=> ADP + ITP (R00722, EC 2.7.4.6). Catalysed by nucleoside-diphosphate kinase: ndk.
* Ethanol <=> Acetaldehyde. Ethanol + NADP+ <=> Acetaldehyde + NADPH + H+ (R00746, EC 1.1.1.2). Catalysed by alcohol dehydrogenase (NADP+): HPSA_05365, HPSA_07380.
* Acyl-[acyl-carrier protein] <=> trans-2,3-Dehydroacyl-[acyl-carrier protein]. Acyl-[acyl-carrier protein] + NADP+ <=> trans-2,3-Dehydroacyl-[acyl-carrier protein] + NADPH + H+ (R01404, EC 1.3.1.10). Catalysed by enoyl-[acyl-carrier protein] reductase I: HPSA_00980.
* Deoxycytidine <=> dCMP. dCMP + H2O <=> Deoxycytidine + Orthophosphate (R01664, EC 3.1.3.5). Catalysed by 5'/3'-nucleotidase: surE.
* (R)-S-Lactoylglutathione <=> (R)-Lactate. (R)-S-Lactoylglutathione + H2O <=> Glutathione + (R)-Lactate (R01736, EC 3.1.2.6). Catalysed by hydroxyacylglutathione hydrolase: HPSA_03925.
* Arachidonate <=> Phosphatidylcholine. Phosphatidylcholine + H2O <=> 1-Acyl-sn-glycero-3-phosphocholine + Arachidonate (R01317, EC 3.1.1.4). Catalysed by phospholipase A1/A2: HPSA_02410.
* Nicotinamide-beta-riboside <=> Nicotinamide. Nicotinamide-beta-riboside + Orthophosphate <=> Nicotinamide + alpha-D-Ribose 1-phosphate (R02294, EC 2.4.2.1). Catalysed by purine-nucleoside phosphorylase: HPSA_05775.
* Nicotinamide-beta-riboside <=> Nicotinamide D-ribonucleotide. Nicotinamide D-ribonucleotide + H2O <=> Nicotinamide-beta-riboside + Orthophosphate (R02323, EC 3.1.3.5). Catalysed by 5'/3'-nucleotidase: surE.
* Nicotinamide D-ribonucleotide <=> NAD+. ATP + Nicotinamide D-ribonucleotide <=> Diphosphate + NAD+ (R00137, EC 2.7.7.18). Catalysed by nicotinate-nucleotide adenylyltransferase: HPSA_06575.
* Deoxyuridine <=> dUMP. dUMP + H2O <=> Deoxyuridine + Orthophosphate (R02102, EC 3.1.3.5). Catalysed by 5'/3'-nucleotidase: surE.
* Deoxyuridine <=> Uracil. Deoxyuridine + Orthophosphate <=> Uracil + 2-Deoxy-D-ribose 1-phosphate (R02484, EC 2.4.2.1). Catalysed by purine-nucleoside phosphorylase: HPSA_05775.
* beta-D-Fructose 6-phosphate <=> alpha-D-Glucose 6-phosphate. alpha-D-Glucose 6-phosphate <=> beta-D-Fructose 6-phosphate (R02740, EC 5.3.1.9). Catalysed by glucose-6-phosphate isomerase: pgi.
* 2-Deoxy-D-ribose 1-phosphate <=> 2-Deoxy-D-ribose 5-phosphate (R02749, EC 5.4.2.7). Catalysed by phosphopentomutase: HPSA_05780.
* 3-Oxoacyl-[acyl-carrier protein] <=> (3R)-3-Hydroxyacyl-[acyl-carrier protein]. (3R)-3-Hydroxyacyl-[acyl-carrier protein] + NADP+ <=> 3-Oxoacyl-[acyl-carrier protein] + NADPH + H+ (R02767, EC 1.1.1.100). Catalysed by 3-oxoacyl-[acyl-carrier protein] reductase: fabG.
* (3R)-3-Hydroxyacyl-[acyl-carrier protein] <=> trans-2,3-Dehydroacyl-[acyl-carrier protein]. (3R)-3-Hydroxyacyl-[acyl-carrier protein] <=> trans-2,3-Dehydroacyl-[acyl-carrier protein] + H2O (R10208, EC 4.2.1.59). Catalysed by 3-hydroxyacyl-[acyl-carrier-protein] dehydratase: fabZ.
* UDP-N-acetylmuramoyl-L-alanine <=> UDP-N-acetylmuramoyl-L-alanyl-D-glutamate. ATP + UDP-N-acetylmuramoyl-L-alanine + D-Glutamate <=> ADP + Orthophosphate + UDP-N-acetylmuramoyl-L-alanyl-D-glutamate (R02783, EC 6.3.2.9). Catalysed by UDP-N-acetylmuramoylalanine--D-glutamate ligase: murD (HPSA_02385).
* UDP-N-acetylmuramoyl-L-alanyl-gamma-D-glutamyl-L-lysine <=> UDPMurNAc(oyl-L-Ala-D-gamma-Glu-L-Lys-D-Ala-D-Ala). ATP + UDP-N-acetylmuramoyl-L-alanyl-gamma-D-glutamyl-L-lysine + D-Alanyl-D-alanine <=> ADP + Orthophosphate + UDPMurNAc(oyl-L-Ala-D-gamma-Glu-L-Lys-D-Ala-D-Ala) (R04573, EC 6.3.2.10). Catalysed by UDP-N-acetylmuramoyl-tripeptide--D-alanyl-D-alanine ligase: HPSA_03540.
* UDPMurNAc(oyl-L-Ala-D-gamma-Glu-L-Lys-D-Ala-D-Ala) <=> MurAc(oyl-L-Ala-D-gamma-Glu-L-Lys-D-Ala-D-Ala)-diphospho-undecaprenol. UDPMurNAc(oyl-L-Ala-D-gamma-Glu-L-Lys-D-Ala-D-Ala) + di-trans,poly-cis-Undecaprenyl phosphate <=> UMP + MurAc(oyl-L-Ala-D-gamma-Glu-L-Lys-D-Ala-D-Ala)-diphospho-undecaprenol (R05629, EC 2.7.8.13). Catalysed by phospho-N-acetylmuramoyl-pentapeptide-transferase: mraY.
* MurAc(oyl-L-Ala-D-gamma-Glu-L-Lys-D-Ala-D-Ala)-diphospho-undecaprenol <=> Undecaprenyl-diphospho-N-acetylmuramoyl-(N-acetylglucosamine)-L-alanyl-gamma-D-glutamyl-L-lysyl-D-alanyl-D-alanine. MurAc(oyl-L-Ala-D-gamma-Glu-L-Lys-D-Ala-D-Ala)-diphospho-undecaprenol + UDP-N-acetyl-alpha-D-glucosamine <=> Undecaprenyl-diphospho-N-acetylmuramoyl-(N-acetylglucosamine)-L-alanyl-gamma-D-glutamyl-L-lysyl-D-alanyl-D-alanine + UDP (R05662, EC 2.4.1.227). Catalysed by UDP-N-acetylglucosamine--N-acetylmuramyl-(pentapeptide) pyrophosphoryl-undecaprenol N-acetylglucosamine transferase: murG.
* Pantetheine <=> Pantetheine 4'-phosphate. ATP + Pantetheine <=> ADP + Pantetheine 4'-phosphate (R02971, EC 2.7.1.33). Catalysed by type III pantothenate kinase: HPSA_04175.
* UDP-N-acetylmuramoyl-L-alanine <=> UDP-N-acetylmuramate. ATP + UDP-N-acetylmuramate + L-Alanine <=> ADP + Orthophosphate + UDP-N-acetylmuramoyl-L-alanine (R03193, EC 6.3.2.8). Catalysed by UDP-N-acetylmuramate--alanine ligase: murC (HPSA_02940).
* 2',3'-Cyclic AMP <=> 3'-AMP. 2',3'-Cyclic AMP + H2O <=> 3'-AMP (R03537, EC 3.1.4.16). Catalysed by 2',3'-cyclic-nucleotide 2'-phosphodiesterase / 3'-nucleotidase: HPSA_01800.
* 3'-AMP <=> Adenosine. 3'-AMP + H2O <=> Adenosine + Orthophosphate (R01562, EC 3.1.3.6). Catalysed by 2',3'-cyclic-nucleotide 2'-phosphodiesterase / 3'-nucleotidase: HPSA_01800; 5'/3'-nucleotidase: surE.
* 2',3'-Cyclic UMP <=> 3'-UMP. 2',3'-Cyclic UMP + H2O <=> 3'-UMP (R03538, EC 3.1.4.16). Catalysed by 2',3'-cyclic-nucleotide 2'-phosphodiesterase / 3'-nucleotidase: HPSA_01800.
* 3'-UMP <=> Uridine. 3'-UMP + H2O <=> Uridine + Orthophosphate (R01877, EC 3.1.3.6). Catalysed by 2',3'-cyclic-nucleotide 2'-phosphodiesterase / 3'-nucleotidase: HPSA_01800; 5'/3'-nucleotidase: surE.
* Carbamate <=> Carbamoyl phosphate. ATP + Carbamate <=> ADP + Carbamoyl phosphate (R01395, EC 6.3.5.5). Catalysed by carbamoyl-phosphate synthase large subunit: carB; carbamoyl-phosphate synthase small subunit: HPSA_06075.
* D-Allose 6-phosphate <=> D-Allulose 6-phosphate (R09030, EC 5.3.1.6). Catalysed by ribose 5-phosphate isomerase B: HPSA_02655.
* Selenophosphoric acid <=> L-Selenocysteinyl-tRNA(Sec). L-Seryl-tRNA(Sec) + Selenophosphoric acid <=> L-Selenocysteinyl-tRNA(Sec) + Orthophosphate (R08219, EC 2.9.1.1). Catalysed by L-seryl-tRNA(Ser) seleniumtransferase: HPSA_07210.
* Linoleate <=> Phosphatidylcholine. Phosphatidylcholine + H2O <=> 1-Acyl-sn-glycero-3-phosphocholine + Linoleate (R07064, EC 3.1.1.4). Catalysed by phospholipase A1/A2: HPSA_02410.
* Glutaminyl-tRNA <=> L-Glutamyl-tRNA(Gln). Glutaminyl-tRNA + L-Glutamate + Orthophosphate + ADP <=> L-Glutamyl-tRNA(Gln) + L-Glutamine + ATP + H2O (R03905, EC 6.3.5.7). Catalysed by aspartyl-tRNA(Asn)/glutamyl-tRNA(Gln) amidotransferase subunit A: gatA (HPSA_04030); aspartyl-tRNA(Asn)/glutamyl-tRNA(Gln) amidotransferase subunit B: gatB (HPSA_03120); aspartyl-tRNA(Asn)/glutamyl-tRNA(Gln) amidotransferase subunit C: gatC (HPSA_04895).
* L-Glutamyl-tRNA(Gln) <=> L-Glutamate. ATP + L-Glutamate + tRNA(Gln) <=> AMP + Diphosphate + L-Glutamyl-tRNA(Gln) (R03651, EC 6.1.1.24). Catalysed by nondiscriminating glutamyl-tRNA synthetase: HPSA_03040.
* 2',3'-Cyclic CMP <=> 3'-CMP. 2',3'-Cyclic CMP + H2O <=> 3'-CMP (R03929, EC 3.1.4.16). Catalysed by 2',3'-cyclic-nucleotide 2'-phosphodiesterase / 3'-nucleotidase: HPSA_01800.
* 3'-CMP <=> Cytidine. 3'-CMP + H2O <=> Cytidine + Orthophosphate (R02370, EC 3.1.3.6). Catalysed by 2',3'-cyclic-nucleotide 2'-phosphodiesterase / 3'-nucleotidase: HPSA_01800; 5'/3'-nucleotidase: surE.
* L-Selenocystathionine <=> Selenohomocysteine. L-Selenocystathionine + H2O <=> Selenohomocysteine + Ammonia + Pyruvate (R04941, EC 4.4.1.13). Catalysed by cysteine-S-conjugate beta-lyase: HPSA_00545.
* L-Selenomethionine <=> Selenomethionyl-tRNA(Met). ATP + L-Selenomethionine + tRNA(Met) <=> AMP + Diphosphate + Selenomethionyl-tRNA(Met) (R04773, EC 6.1.1.10). Catalysed by methionyl-tRNA synthetase: HPSA_05010.
* 2',3'-Cyclic GMP <=> Guanosine 3'-phosphate. 2',3'-Cyclic GMP + H2O <=> Guanosine 3'-phosphate (R05135, EC 3.1.4.16). Catalysed by 2',3'-cyclic-nucleotide 2'-phosphodiesterase / 3'-nucleotidase: HPSA_01800.
* Guanosine 3'-phosphate <=> Guanosine. Guanosine 3'-phosphate + H2O <=> Guanosine + Orthophosphate (R02148, EC 3.1.3.6). Catalysed by 2',3'-cyclic-nucleotide 2'-phosphodiesterase / 3'-nucleotidase: HPSA_01800; 5'/3'-nucleotidase: surE.
* 1-(1-Alkenyl)-sn-glycero-3-phosphoethanolamine <=> O-1-Alk-1-enyl-2-acyl-sn-glycero-3-phosphoethanolamine. O-1-Alk-1-enyl-2-acyl-sn-glycero-3-phosphoethanolamine + H2O <=> 1-(1-Alkenyl)-sn-glycero-3-phosphoethanolamine + Carboxylate (R07379, EC 3.1.1.4). Catalysed by phospholipase A1/A2: HPSA_02410.
* L-Allothreonine <=> L-2-Amino-3-oxobutanoic acid. L-Allothreonine + NADP+ <=> L-2-Amino-3-oxobutanoic acid + NADPH + H+ (R10851, EC 1.1.1.381). Catalysed by 3-hydroxy acid dehydrogenase / malonic semialdehyde reductase: HPSA_05325.
* (S)-2-Aminobutanoate <=> 2-Oxobutanoate. (S)-2-Aminobutanoate + 2-Oxoglutarate <=> 2-Oxobutanoate + L-Glutamate (R10991, EC 2.6.1.42). Catalysed by branched-chain amino acid aminotransferase: HPSA_06965.
* H. pylori KDO2-lipid IVA <=> Stearoyl-KDO2-lipid IVA. Octadecanoyl-[acyl-carrier protein] + H. pylori KDO2-lipid IVA <=> Stearoyl-KDO2-lipid IVA + Acyl-carrier protein (R12193, EC 2.3.1.-). Catalysed by Kdo2-lipid IVA lauroyltransferase/acyltransferase: HPSA_01420.
* Stearoyl-KDO2-lipid IVA <=> H. pylori KDO2-lipid A. Tetradecanoyl-[acp] + Stearoyl-KDO2-lipid IVA <=> H. pylori KDO2-lipid A + Acyl-carrier protein (R12194, EC 2.3.1.-). Catalysed by Kdo2-lipid IVA 3' secondary acyltransferase: HPSA_01370.
* Acyl-[acyl-carrier protein] <=> Acyl phosphate. Acyl-[acyl-carrier protein] + Orthophosphate <=> Acyl phosphate + Acyl-carrier protein (R12240, EC 2.3.1.274). Catalysed by phosphate acyltransferase: HPSA_01010.
* Acyl-[acyl-carrier protein] + Malonyl-[acyl-carrier protein] <=> 3-Oxoacyl-[acyl-carrier protein] + CO2 + Acyl-carrier protein (R02768, EC 2.3.1.179). Catalysed by 3-oxoacyl-[acyl-carrier-protein] synthase II: HPSA_02580.

## Other genes on the map
* HPSA_00725: cbb3-type cytochrome c oxidase subunit I [K00404; EC 7.1.1.9]
* HPSA_00730: cbb3-type cytochrome c oxidase subunit II [K00405]
* HPSA_00740: cytochrome c oxidase, cbb3-type, subunit III [K00406]
* HPSA_00735: cytochrome c oxidase subunit Q [K00407]
* HPSA_07955: ubiquinol cytochrome c oxidoreductase, Rieske 2Fe-2S subunit (fbcF) [K00411; EC 7.1.1.8]
* HPSA_07960: ubiquinol cytochrome c oxidoreductase, cytochrome b subunit (fbcH) [K00412]
* HPSA_07965: ubiquinol-cytochrome c reductase cytochrome c1 subunit [K00413]
* HPSA_05540: F0F1 ATP synthase subunit B' [K02109]
* HPSA_05525: F0F1 ATP synthase subunit alpha [K02111; EC 7.1.2.2, 7.2.2.1]
* HPSA_05515: F0F1 ATP synthase subunit beta [K02112; EC 7.1.2.2, 7.2.2.1]
* HPSA_05530: F0F1 ATP synthase subunit delta [K02113]
* atpC (HPSA_05510): F0F1 ATP synthase subunit epsilon [K02114]
* HPSA_05520: F0F1 ATP synthase subunit gamma [K02115]
* HPSA_01415: lipopolysaccharide heptosyltransferase-1 [K02841; EC 2.4.99.23]
* HPSA_05845: ADP-heptose--LPS heptosyltransferase II [K02843; EC 2.4.99.24]
* HPSA_00805: lipopolysaccharide1, 2-glycosyltransferase [K03279; EC 2.4.1.58]
* HPSA_04300: putative lipopolysaccharide biosynthesis protein [K03279; EC 2.4.1.58]
* HPSA_07990: cell division protein FtsI [K03587; EC 3.4.16.4]
* HPSA_02795: penicillin-binding protein 1A [K05366; EC 2.4.99.28, 3.4.16.4]
* HPSA_08040: penicillin-binding protein 2 [K05515; EC 3.4.16.4]
* HPSA_06025: cytochrome c-553 [K08738]

This pathway is Metabolic pathways - Helicobacter pylori SouthAfrica7.
KEGG pathway hes01100

## Modules complete in this genome
* Cysteine biosynthesis, serine => cysteine (M00021)
* Shikimate pathway, phosphoenolpyruvate + erythrose-4P => chorismate (M00022)
* Tryptophan biosynthesis, chorismate => tryptophan (M00023)
* Adenine ribonucleotide biosynthesis, IMP => ADP,ATP (M00049)
* Guanine ribonucleotide biosynthesis, IMP => GDP,GTP (M00050)
* Pyrimidine ribonucleotide biosynthesis, UMP => UDP/UTP,CDP/CTP (M00052)
* Cytochrome c oxidase, cbb3-type (M00156)
* Deoxyribonucleotide biosynthesis, ADP/GDP/CDP/UDP => dATP/dGTP/dCTP/dUTP (M00053)
* CMP-KDO biosynthesis, ribulose-5P => CMP-KDO (M00063)
* ADP-LDmanHep biosynthesis, sedoheptulose-7P => ADP-LDmanHep (M00064)
* NADH:quinone oxidoreductase, prokaryotes (M00144)
* Citrate cycle, first carbon oxidation, oxaloacetate => 2-oxoglutarate (M00010)
* PRPP biosynthesis, ribose-5P => PRPP (M00005)
* Pentose phosphate pathway, non-oxidative phase, fructose-6P => ribose-5P (M00007)
* Entner-Doudoroff pathway, glucose-6P => glyceraldehyde-3P + pyruvate (M00008)
* Threonine biosynthesis, aspartate => homoserine => threonine (M00018)
* Coenzyme A biosynthesis, pantothenate => CoA (M00120)
* Heme biosynthesis, plants and bacteria, glutamate => heme (M00121)
* Biotin biosynthesis, pimeloyl-ACP/CoA => biotin (M00123)
* Cytochrome bc1 complex respiratory unit (M00151)
* UDP-Glc biosynthesis, Glc => UDP-Glc (M00549)
* F-type ATPase, prokaryotes and chloroplasts (M00157)
* Phosphate acetyltransferase-acetate kinase pathway, acetyl-CoA => acetate (M00579)
* Fatty acid biosynthesis, initiation (M00082)
* Fatty acid biosynthesis, elongation (M00083)
* Phosphatidylethanolamine (PE) biosynthesis, PA => PS => PE (M00093)
* KDO2-lipid A biosynthesis, Raetz pathway, non-LpxL-LpxM type (M00866)
* KDO2-lipid A modification pathway (M00867)
* Molybdenum cofactor biosynthesis, GTP => molybdenum cofactor (M00880)
* Menaquinone biosynthesis, modified futalosine pathway (M00931)
* Pyrimidine deoxyribonucleotide biosynthesis, UDP => dTTP (M00938)
* Proline degradation, proline => glutamate (M00970)
* UDP-GlcNAc biosynthesis, prokaryotes, Fru-6P => UDP-GlcNAc (M00909)
* Thiamine salvage pathway, HMP/HET => TMP (M00899)
* UDP-MurNAc biosynthesis, Fru-6P => UDP-MurNAc (M00995)
* GDP-L-Fuc biosynthesis, GDP-Man => GDP-L-Fuc (M01016)
* PreQ1 biosynthesis, GTP => 7-Aminomethyl-7-deazaguanine (M00988)
* CMP-Pse5Ac7Ac biosynthesis, UDP-GlcNAc => CMP-Pse5Ac7Ac (M01007)

## Related pathways
* Glycolysis / Gluconeogenesis; Citrate cycle (TCA cycle); Pentose phosphate pathway; Pentose and glucuronate interconversions; Fructose and mannose metabolism; Galactose metabolism; Fatty acid biosynthesis; Fatty acid degradation; Mycolic acid biosynthesis; Secondary bile acid biosynthesis; Ubiquinone and other terpenoid-quinone biosynthesis; Oxidative phosphorylation; Arginine biosynthesis; Purine metabolism; Pyrimidine metabolism; Alanine, aspartate and glutamate metabolism; Glycine, serine and threonine metabolism; Monobactam biosynthesis; Cysteine and methionine metabolism; Valine, leucine and isoleucine degradation; Valine, leucine and isoleucine biosynthesis; Lysine biosynthesis; Arginine and proline metabolism; Phenylalanine metabolism; Benzoate degradation; Tryptophan metabolism; Phenylalanine, tyrosine and tryptophan biosynthesis; Novobiocin biosynthesis; beta-Alanine metabolism; Taurine and hypotaurine metabolism; Selenocompound metabolism; Cyanoamino acid metabolism; D-Amino acid metabolism; Glutathione metabolism; Starch and sucrose metabolism; Amino sugar and nucleotide sugar metabolism; Streptomycin biosynthesis; Lipopolysaccharide biosynthesis; Biosynthesis of various nucleotide sugars; Exopolysaccharide biosynthesis; Peptidoglycan biosynthesis; Glycerolipid metabolism; Glycerophospholipid metabolism; Ether lipid metabolism; alpha-Linolenic acid metabolism; Pyruvate metabolism; Aminobenzoate degradation; Glyoxylate and dicarboxylate metabolism; Propanoate metabolism; Styrene degradation; Butanoate metabolism; One carbon pool by folate; Methane metabolism; Carbon fixation by Calvin cycle; Other carbon fixation pathways; Thiamine metabolism; Riboflavin metabolism; Vitamin B6 metabolism; Nicotinate and nicotinamide metabolism; Pantothenate and CoA biosynthesis; Biotin metabolism; Folate biosynthesis; Porphyrin metabolism; Terpenoid backbone biosynthesis; Nitrogen metabolism; Sulfur metabolism; Biosynthesis of various plant secondary metabolites
